A KEGG organism pathway
Organism: Enterobacter sp. AN-K1 (Prokaryotes > Bacteria > Enterobacteria > Enterobacter)
Projected from a reference pathway through KEGG orthologs, so not all of it need apply to this organism.

## Genes
  rnc (LOC22_04590): ribonuclease III [K03685; EC 3.1.26.3]
  orn (LOC22_12870): oligoribonuclease [K13288; EC 3.1.-.-]

The pathway described above: Ribosome biogenesis in eukaryotes - Enterobacter sp. AN-K1
KEGG pathway enk03008
Class: Genetic Information Processing > Translation
